AGORA2 Acinetobacter calcoaceticus ANC 3680: Glycolysis/gluconeogenesis
Organism: Acinetobacter calcoaceticus ANC 3680
29 reactions and 44 genes.

- Ethanol + NAD+ <=> Acetaldehyde + H+ + NADH in the cytosol. alcohol dehydrogenase (ethanol) (EC 1.1.1.1, 1.1.1.71), encoded by (F937_RS08350 or F937_RS01210 or F937_RS12100 or F937_RS10505 or F937_RS04770 or F937_RS10185) or (F937_RS01210 or F937_RS08350 or F937_RS10505 or F937_RS10185 or F937_RS04770 or F937_RS12100).
- Acetaldehyde + H2O + NAD+ => Acetate + 2 H+ + NADH in the cytosol. Aldehyde Dehydrogenase (Acetaldehyde, NAD) (EC 1.2.1.3, 1.2.1.5), encoded by F937_RS08095 or WP_005039745.1 or F937_RS17220 or F937_RS10170 or F937_RS16520 or F937_RS08300 or F937_RS16340.
- Acetate + ATP + CoA => Acetyl-CoA + AMP + Diphosphate in the cytosol. Acetyl Coenzyme A Synthetase (EC 6.2.1.1), encoded by F937_RS05440 or WP_005038049.1.
- S-Acetyldihydrolipoamide + CoA <=> Acetyl-CoA + dihydrolipoamide in the cytosol. pyruvate dehydrogenase (dihydrolipoamide) reversible (EC 2.3.1.12), encoded by F937_RS05355 or F937_RS13225.
- dihydrolipoamide + NAD+ => H+ + lipoamide + NADH in the cytosol. pyruvate dehydrogenase (dihydrolipoamide dehydrogenase) (EC 1.8.1.4), encoded by F937_RS00035 or F937_RS01300 or F937_RS13220.
- Acetaldehyde + Thiamine diphosphate <=> Hydroxy ethyl Thiamin diphosphate in the cytosol. Thiamin diphosphate carboxylase, encoded by F937_RS08105 or F937_RS08105.
- D-Glyceraldehyde + H2O + NAD+ => D-glycerate + 2 H+ + NADH in the cytosol. aldehyde dehydrogenase D glyceraldehyde NAD, encoded by F937_RS08095 or WP_005039745.1 or F937_RS17220 or F937_RS16520 or F937_RS10170 or F937_RS08300 or F937_RS16340.
- D-Glycerate 2-phosphate <=> H2O + Phosphoenolpyruvate in the cytosol. Enolase (EC 4.2.1.11), encoded by 1217653.3.2205_3.peg.
- ADP + H+ + Phosphoenolpyruvate => ATP + Pyruvate in the cytosol. Pyruvate Kinase (EC 2.7.1.40), no gene assigned.
- L-lactate + NAD+ <=> H+ + NADH + Pyruvate in the cytosol. L-Lactate Dehydrogenase (EC 1.1.1.27), encoded by F937_RS04060 or F937_RS04060.
- ATP + H2O + Pyruvate => AMP + 2 H+ + Phosphoenolpyruvate + phosphate in the cytosol. phosphoenolpyruvate synthase (EC 2.7.9.2), encoded by F937_RS09845 or WP_005039602.1.
- ATP + D-Fructose 1-phosphate => ADP + D-Fructose 1,6-bisphosphate + H+ in the cytosol. fructose-1-phosphate kinase (EC 2.7.1.56), encoded by unknown gene and (F937_RS10995 or WP_005040042.1).
- D-Fructose 1,6-bisphosphate <=> Dihydroxyacetone phosphate + Glyceraldehyde 3-phosphate in the cytosol. Fructose-Bisphosphate Aldolase (EC 4.1.2.13), encoded by 1217653.3.2727_5.peg.
- Dihydroxyacetone phosphate <=> Glyceraldehyde 3-phosphate in the cytosol. Triose-Phosphate Isomerase (EC 5.3.1.1), encoded by 1217653.3.550_45.peg.
- Glyceraldehyde 3-phosphate + NAD+ + phosphate <=> 3-Phospho-D-glyceroyl phosphate + H+ + NADH in the cytosol. Glyceraldehyde-3-Phosphate Dehydrogenase (EC 1.2.1.12, 1.2.1.59), encoded by 1217653.3.3225_11.peg or 1217653.3.391_13.peg.
- 3-Phospho-D-glyceroyl phosphate <=> 2,3-bisphosphonato-D-glycerate(5-) + H+ in the cytosol. Diphosphoglyceromutase (EC 5.4.2.4), encoded by F937_RS04075 or F937_RS18000.
- Glyceraldehyde 3-phosphate + NADP+ + phosphate <=> 3-Phospho-D-glyceroyl phosphate + H+ + NADPH in the cytosol. D-Glyceraldehyde-3-phosphate:NADP+ oxidoreductase(phosphorylating) (EC 1.2.1.13, 1.2.1.59), encoded by 1217653.3.1530_15.peg or 1217653.3.391_13.peg.
- 3-Phospho-D-glycerate + ATP <=> 3-Phospho-D-glyceroyl phosphate + ADP in the cytosol. Phosphoglycerate Kinase (EC 2.7.2.3), encoded by 1217653.3.2729_30.peg.
- D-Fructose 1,6-bisphosphate + H2O => D-Fructose 6-phosphate + phosphate in the cytosol. Fructose-Bisphosphatase (EC 3.1.3.11), encoded by 1217653.3.1470_8.peg.
- beta-D-glucose 6-phosphate <=> D-Fructose 6-phosphate in the cytosol. beta-D-Glucose 6-phosphate ketol-isomerase (EC 5.3.1.9), encoded by F937_RS08785 or F937_RS04090 or WP_005037624.1.
- ATP + D-Fructose 6-phosphate => ADP + D-Fructose 1,6-bisphosphate + H+ in the cytosol. Phosphofructokinase (EC 2.7.1.11), no gene assigned.
- D-Glucose 6-phosphate <=> D-Fructose 6-phosphate in the cytosol. Glucose-6-Phosphate Isomerase (EC 5.3.1.9), encoded by 1217653.3.801_27.peg.
- beta D-glucose <=> D-glucose in the cytosol. aldose 1-epimerase (glucose), reversible (EC 5.1.3.3), encoded by F937_RS17180.
- ATP + D-glucose => ADP + D-Glucose 6-phosphate + H+ in the cytosol. Hexokinase (D-Glucose:ATP) (EC 2.7.1.1, 2.7.1.2), no gene assigned.
- D-Glucose 6-phosphate <=> beta-D-glucose 6-phosphate in the cytosol. alpha-D-Glucose 6-phosphate ketol-isomerase (EC 5.3.1.9), encoded by F937_RS08785 or F937_RS04090 or WP_005037624.1.
- D-Glucose 1-phosphate <=> D-Glucose 6-phosphate in the cytosol. Phosphoglucomutase (EC 5.4.2.2, 5.4.2.5, 5.4.2.8), no gene assigned.
- GTP + Oxaloacetate => CO2 + GDP + Phosphoenolpyruvate in the cytosol. Phosphoenolpyruvate Carboxykinase (GTP) (EC 4.1.1.32), encoded by 1217653.3.1394_21.peg.
- ATP + D-Tagatose 6-phosphate => ADP + H+ + D-Tagatose 1,6-biphosphate in the cytosol. Phosphofructokinase (EC 2.7.1.11), encoded by (unknown gene and (F937_RS10995 or WP_005040042.1)) or WP_005042701.1.
- D-Glycerate 2-phosphate <=> 3-Phospho-D-glycerate in the cytosol. Phosphoglycerate Mutase (EC 5.4.2.1, 5.4.2.11, 5.4.2.12), encoded by 1217653.3.642_34.peg.

Genes: F937_RS05440, WP_005038049.1, F937_RS08350, F937_RS01210, F937_RS12100, F937_RS10505, F937_RS04770, F937_RS10185, F937_RS08095, WP_005039745.1, F937_RS17220, F937_RS10170, F937_RS16520, F937_RS08300, F937_RS16340, F937_RS04075, F937_RS18000, 1217653.3.2205_3.peg, 1217653.3.2727_5.peg, 1217653.3.1470_8.peg, F937_RS10995, WP_005040042.1, F937_RS08785, F937_RS04090, WP_005037624.1, F937_RS17180, 1217653.3.3225_11.peg, 1217653.3.391_13.peg, 1217653.3.1530_15.peg, F937_RS04060, F937_RS05355, F937_RS13225, F937_RS00035, F937_RS01300, F937_RS13220, 1217653.3.1394_21.peg, WP_005042701.1, 1217653.3.801_27.peg, 1217653.3.2729_30.peg, 1217653.3.642_34.peg, F937_RS09845, WP_005039602.1, F937_RS08105, 1217653.3.550_45.peg